One subsystem of AGORA2 Photobacterium damselae Phdp Wu 1, a genome-scale metabolic model of Photobacterium damselae Phdp Wu 1, version 2.01: 3 reactions and 6 genes.
Reactions are grouped by the subsystem they have in other AGORA2 strains.

reaction | equation | compartment | EC | gene rule | PMID
prephenate dehydrogenase | Nicotinamide adenine dinucleotide + Prephenate -> 3-(4-hydroxyphenyl)pyruvate + Carbon dioxide + Nicotinamide adenine dinucleotide - reduced | cytoplasm | 1.3.1.12 | BST98_RS02800 | -
Tyrosine Transaminase | 2-Oxoglutarate + L-tyrosine <-> 3-(4-hydroxyphenyl)pyruvate + L-glutamate | cytoplasm | 2.6.1.1, 2.6.1.5, 2.6.1.57, 2.6.1.9 | BST98_RS04455 or BST98_RS08805 or BST98_RS17455 or BST98_RS19280 or (BST98_RS09750 and unknown gene) | -
PrephenateNADP+ oxidoreductase(decarboxylating) | Nicotinamide adenine dinucleotide phosphate + Prephenate -> 3-(4-hydroxyphenyl)pyruvate + Carbon dioxide + Nicotinamide adenine dinucleotide phosphate - reduced | cytoplasm | 1.3.1.13 | BST98_RS02800 | -

Subsystem: Tyrosine metabolism